Sulfur metabolism in Streptococcus agalactiae serotype Ia (strain GD201008-001)
Subsystem of Path2Models BMID000000142526, a genome-scale metabolic model of Streptococcus agalactiae serotype Ia (strain GD201008-001). It holds 2 reactions and 2 genes.
The model assigns no subsystems; reactions are grouped by the KEGG pathway of their KEGG reaction, so a group may be only a fragment of its pathway. Arrows are two-way because the pipeline did not curate directions.

1. O3-acetyl-L-serine:hydrogen-sulfide 2-amino-2-carboxyethyltransferase, EC 2.5.1.47, 2.5.1.49, 2.5.1.65, 4.2.99.8
   acetate + L-cysteine zwitterion <-> O-acetyl-L-serine zwitterion + hydrogen sulfide  (intracellular)
   Genes: A964_0341

2. acetyl-CoA:L-serine O-acetyltransferase, EC 2.3.1.30
   CoA + O-acetyl-L-serine zwitterion <-> acetyl-CoA(4-) + L-serine  (intracellular)
   Genes: A964_0218

Genes: A964_0341, A964_0218